Pathway: Valine, leucine and isoleucine degradation - Mesorhizobium sp. AR10
KEGG pathway mesu00280
Organism: Mesorhizobium sp. AR10 (Prokaryotes > Bacteria > Alphaproteobacteria > Mesorhizobium)
Projected from a reference pathway through KEGG orthologs, so not all of it need apply to this organism.
Only part of this genome's gene assignments is listed here.
Class: Metabolism > Amino acid metabolism

Propanoyl-CoA metabolism, propanoyl-CoA => succinyl-CoA (module M00741, partly present)
1. Propanoyl-CoA => (S)-Methylmalonyl-CoA. ATP + Propanoyl-CoA + HCO3- <=> ADP + Orthophosphate + (S)-Methylmalonyl-CoA (R01859, EC 6.4.1.3). Catalysed by propionyl-CoA carboxylase alpha subunit: LHFGNBLO_003657.
2. (S)-Methylmalonyl-CoA <=> (R)-Methylmalonyl-CoA. (R)-Methylmalonyl-CoA <=> (S)-Methylmalonyl-CoA (R02765, EC 5.1.99.1). Catalysed by methylmalonyl-CoA/ethylmalonyl-CoA epimerase: mce (LHFGNBLO_003296).
3. (R)-Methylmalonyl-CoA <=> Succinyl-CoA (R00833, EC 5.4.99.2). Catalysed by methylmalonyl-CoA mutase: LHFGNBLO_006536.

Further reactions
* 4-Methyl-2-oxopentanoate + Thiamin diphosphate => 3-Methyl-1-hydroxybutyl-ThPP. 4-Methyl-2-oxopentanoate + Thiamin diphosphate <=> 3-Methyl-1-hydroxybutyl-ThPP + CO2 (R07601, EC 1.2.4.4). Catalysed by 2-oxoisovalerate dehydrogenase E1 component subunit beta: LHFGNBLO_001048.
* 3-Methyl-1-hydroxybutyl-ThPP + Enzyme N6-(lipoyl)lysine <=> [Dihydrolipoyllysine-residue (2-methylpropanoyl)transferase] S-(3-methylbutanoyl)dihydrolipoyllysine + Thiamin diphosphate (R07602, EC 1.2.4.4). Catalysed by 2-oxoisovalerate dehydrogenase E1 component subunit beta: LHFGNBLO_001048.
* Enzyme N6-(dihydrolipoyl)lysine => Enzyme N6-(lipoyl)lysine. Enzyme N6-(dihydrolipoyl)lysine + NAD+ <=> Enzyme N6-(lipoyl)lysine + NADH + H+ (R07618, EC 1.8.1.4). Catalysed by dihydrolipoyl dehydrogenase: lpdA (LHFGNBLO_001050), lpdA (LHFGNBLO_001151).
* 3-Methylbutanoyl-CoA => 3-Methylcrotonyl-CoA. 3-Methylbutanoyl-CoA + FAD <=> 3-Methylcrotonyl-CoA + FADH2 (R04095, EC 1.3.8.7). Catalysed by acyl-CoA dehydrogenase: LHFGNBLO_000628.
* 3-Methyl-2-oxobutanoic acid + Thiamin diphosphate => 2-Methyl-1-hydroxypropyl-ThPP. 3-Methyl-2-oxobutanoic acid + Thiamin diphosphate <=> 2-Methyl-1-hydroxypropyl-ThPP + CO2 (R07599, EC 1.2.4.4). Catalysed by 2-oxoisovalerate dehydrogenase E1 component subunit beta: LHFGNBLO_001048.
* 2-Methyl-1-hydroxypropyl-ThPP + Enzyme N6-(lipoyl)lysine <=> [Dihydrolipoyllysine-residue (2-methylpropanoyl)transferase] S-(2-methylpropanoyl)dihydrolipoyllysine + Thiamin diphosphate (R07600, EC 1.2.4.4). Catalysed by 2-oxoisovalerate dehydrogenase E1 component subunit beta: LHFGNBLO_001048.
* (S)-3-Methyl-2-oxopentanoic acid + Thiamin diphosphate => 2-Methyl-1-hydroxybutyl-ThPP. (S)-3-Methyl-2-oxopentanoic acid + Thiamin diphosphate <=> 2-Methyl-1-hydroxybutyl-ThPP + CO2 (R07603, EC 1.2.4.4). Catalysed by 2-oxoisovalerate dehydrogenase E1 component subunit beta: LHFGNBLO_001048.
* Enzyme N6-(lipoyl)lysine + 2-Methyl-1-hydroxybutyl-ThPP => [Dihydrolipoyllysine-residue (2-methylpropanoyl)transferase] S-(2-methylbutanoyl)dihydrolipoyllysine + Thiamin diphosphate. 2-Methyl-1-hydroxybutyl-ThPP + Enzyme N6-(lipoyl)lysine <=> [Dihydrolipoyllysine-residue (2-methylpropanoyl)transferase] S-(2-methylbutanoyl)dihydrolipoyllysine + Thiamin diphosphate (R07604, EC 1.2.4.4). Catalysed by 2-oxoisovalerate dehydrogenase E1 component subunit beta: LHFGNBLO_001048.
* (S)-2-Methylbutanoyl-CoA => 2-Methylbut-2-enoyl-CoA. (S)-2-Methylbutanoyl-CoA + Acceptor <=> 2-Methylbut-2-enoyl-CoA + Reduced acceptor (R03172, EC 1.3.8.7). Catalysed by acyl-CoA dehydrogenase: LHFGNBLO_000628.
* 2-Methylbut-2-enoyl-CoA => (2S,3S)-3-Hydroxy-2-methylbutanoyl-CoA. (2S,3S)-3-Hydroxy-2-methylbutanoyl-CoA <=> 2-Methylbut-2-enoyl-CoA + H2O (R04204, EC 4.2.1.17). Catalysed by enoyl-CoA hydratase: LHFGNBLO_000270; 3-hydroxyacyl-CoA dehydrogenase / enoyl-CoA hydratase / 3-hydroxybutyryl-CoA epimerase: LHFGNBLO_000235.
* (2S,3S)-3-Hydroxy-2-methylbutanoyl-CoA <=> 2-Methylacetoacetyl-CoA. (2S,3S)-3-Hydroxy-2-methylbutanoyl-CoA + NAD+ <=> 2-Methylacetoacetyl-CoA + NADH + H+ (R04203, EC 1.1.1.35). Catalysed by 3-hydroxyacyl-CoA dehydrogenase / enoyl-CoA hydratase / 3-hydroxybutyryl-CoA epimerase: LHFGNBLO_000235.
* Acetyl-CoA <=> Acetoacetyl-CoA. 2 Acetyl-CoA <=> CoA + Acetoacetyl-CoA (R00238, EC 2.3.1.9). Catalysed by acetyl-CoA C-acetyltransferase: LHFGNBLO_000236.
* 2-Methylpropanoyl-CoA => 2-Methylprop-2-enoyl-CoA. 2-Methylpropanoyl-CoA + Acceptor <=> 2-Methylprop-2-enoyl-CoA + Reduced acceptor (R02661, EC 1.3.8.7). Catalysed by acyl-CoA dehydrogenase: LHFGNBLO_000628.
* 2-Methylprop-2-enoyl-CoA => (S)-3-Hydroxyisobutyryl-CoA. 2-Methylprop-2-enoyl-CoA + H2O <=> (S)-3-Hydroxyisobutyryl-CoA (R04224, EC 4.2.1.17). Catalysed by enoyl-CoA hydratase: LHFGNBLO_000270; 3-hydroxyacyl-CoA dehydrogenase / enoyl-CoA hydratase / 3-hydroxybutyryl-CoA epimerase: LHFGNBLO_000235.
* (S)-3-Hydroxyisobutyrate <=> (S)-Methylmalonate semialdehyde. (S)-3-Hydroxyisobutyrate + NAD+ <=> (S)-Methylmalonate semialdehyde + NADH + H+ (R05066, EC 1.1.1.31). Catalysed by 3-hydroxyisobutyrate dehydrogenase: mmsB (LHFGNBLO_003393).
* (S)-Methylmalonate semialdehyde => Methylmalonate. (S)-Methylmalonate semialdehyde + NAD+ + H2O <=> Methylmalonate + NADH + H+ (R03869, EC 1.2.1.3). Catalysed by aldehyde dehydrogenase (NAD+): LHFGNBLO_000650.
* 3-Methylcrotonyl-CoA <=> 3-Hydroxyisovaleryl-CoA. 3-Hydroxyisovaleryl-CoA <=> 3-Methylcrotonyl-CoA + H2O (R04137, EC 4.2.1.17). Catalysed by enoyl-CoA hydratase: LHFGNBLO_000270; 3-hydroxyacyl-CoA dehydrogenase / enoyl-CoA hydratase / 3-hydroxybutyryl-CoA epimerase: LHFGNBLO_000235.
* L-3-Aminoisobutanoate <=> (S)-Methylmalonate semialdehyde. L-Alanine + (S)-Methylmalonate semialdehyde <=> Pyruvate + L-3-Aminoisobutanoate (R04187, EC 2.6.1.18). Catalysed by beta-alanine--pyruvate transaminase: LHFGNBLO_003078.
